Unassigned in Campylobacter jejuni subsp jejuni IA3902
Subsystem of AGORA2 Campylobacter jejuni subsp jejuni IA3902, a genome-scale metabolic model of Campylobacter jejuni subsp jejuni IA3902, version 2.01. It holds 5 reactions and 3 genes.

1. Propanoate:CoA ligase (AMP-forming) irreversible (r0318i)
   ATP + H+ + Propionate => Propinol adenylate + Diphosphate  (cytosol)
   Genes: CJSA_RS07580 or WP_002851288.1

2. Propinol Adenylate:Coa Ligase (AMP-Forming) Ec:6.2.1.17 Ec:6.2.1.1 (r0220)
   Propinol adenylate + CoA <=> AMP + H+ + Propanoyl-CoA  (cytosol)
   Genes: WP_002851288.1 or CJSA_RS07580
   MetaNetX MNXR5630

3. ATP:(R)-Glycerate 3-Phosphotransferase Ec:2.7.1.31 (r0339)
   ATP + D-glycerate => 3-Phospho-D-glycerate + ADP + H+  (cytosol)
   MetaNetX MNXR2756

4. Isocitrate:NADP+ Oxidoreductase (Decarboxylating) Ec:1.1.1.42 (r0422)
   Isocitrate + NADP+ <=> oxalatosuccinate(3-) + H+ + NADPH  (cytosol)
   Genes: CJSA_RS02650
   KEGG R01899; MetaNetX MNXR105340

5. Oxalosuccinate:NADP+ Oxidoreductase (Decarboxylating) Ec:1.1.1.42 (r0082)
   oxalatosuccinate(3-) + H+ => 2-Oxoglutarate + CO2  (cytosol)
   Genes: CJSA_RS02650
   KEGG R00268; MetaNetX MNXR105305